One carbon pool by folate in an organism or community that the file does not name
Subsystem of bin52_SPAdes_re-assembly_contigs.fa_assembly.RAST.mdl (vicru93/Community-scale-metabolic-modelling-in-AD), a genome-scale metabolic model of an organism or community that the file does not name. It holds 7 reactions and 9 genes.
The model file names no subsystems; reactions are grouped by the subsystem or pathway that their identifiers have in BiGG, VMH, KEGG or MetaCyc, so a group may be only a fragment of its pathway.

1. 5,10-methylenetetrahydrofolate:NADP+ oxidoreductase, EC 1.5.1.5
   NADP + 5-10-Methylenetetrahydrofolate ⇌ NADPH + 5-10-Methenyltetrahydrofolate  (cytosol)
   Genes: bin52_SPAdes_re-assembly_contigs.fa_assembly.RAST.CDS.1428

2. 5,10-Methenyltetrahydrofolate 5-hydrolase(decyclizing), EC 3.5.4.9
   H2O + 5-10-Methenyltetrahydrofolate ⇌ H+ + 10-Formyltetrahydrofolate  (cytosol)
   Genes: bin52_SPAdes_re-assembly_contigs.fa_assembly.RAST.CDS.1428

3. 5-Formiminotetrahydrofolate ammonia-lyase (cyclizing), EC 4.3.1.4
   NH3 + 5-10-Methenyltetrahydrofolate → 2 H+ + 5-Formiminotetrahydrofolate  (cytosol)
   Genes: bin52_SPAdes_re-assembly_contigs.fa_assembly.RAST.CDS.744 and bin52_SPAdes_re-assembly_contigs.fa_assembly.RAST.CDS.744_mRNA and bin52_SPAdes_re-assembly_contigs.fa_assembly.RAST.CDS.1427_mRNA and bin52_SPAdes_re-assembly_contigs.fa_assembly.RAST.CDS.1427

4. 5-Formyltetrahydrofolate cyclo-ligase (ADP-forming), EC 6.3.3.2
   ATP + 5-Formyltetrahydrofolate → ADP + Phosphate + 5-10-Methenyltetrahydrofolate  (cytosol)
   Genes: bin52_SPAdes_re-assembly_contigs.fa_assembly.RAST.CDS.941 and bin52_SPAdes_re-assembly_contigs.fa_assembly.RAST.CDS.941_mRNA

5. 5,6,7,8-Tetrahydrofolate:NADP+ oxidoreductase, EC 1.5.1.3
   NADP + Tetrahydrofolate ⇌ NADPH + H+ + Dihydrofolate  (cytosol)
   Genes: bin52_SPAdes_re-assembly_contigs.fa_assembly.RAST.CDS.525 and bin52_SPAdes_re-assembly_contigs.fa_assembly.RAST.CDS.525_mRNA

6. Dihydrofolate:NADP+ oxidoreductase, EC 1.5.1.3
   NADP + Dihydrofolate ⇌ NADPH + H+ + Folate  (cytosol)
   Genes: bin52_SPAdes_re-assembly_contigs.fa_assembly.RAST.CDS.525 and bin52_SPAdes_re-assembly_contigs.fa_assembly.RAST.CDS.525_mRNA

7. 5-methyltetrahydrofolate:NADP+ oxidoreductase, EC 1.5.1.20
   NADPH + H+ + 5-10-Methylenetetrahydrofolate → NADP + 5-Methyltetrahydrofolate  (cytosol)